One subsystem of AGORA2 Campylobacter jejuni subsp jejuni 2008 1025, a genome-scale metabolic model of Campylobacter jejuni subsp jejuni 2008 1025, version 2.01: 4 reactions and 2 genes.

1. Coniferyl aldehyde:NADP oxidoreductase
   Coniferaldehyde + H2O + NADP+ <=> Ferulate + 2 H+ + NADPH  (cytosol)
   Genes: WP_002884520.1 or CJE145_RS04020

2. Coniferyl aldehyde:NAD oxidoreductase
   Coniferaldehyde + H2O + NAD+ <=> Ferulate + 2 H+ + NADH  (cytosol)
   Genes: WP_002884520.1 or CJE145_RS04020

3. sinapoyl aldehyde:NADP oxidoreductase
   H2O + NADP+ + Sinapaldehyde <=> 2 H+ + NADPH + Sinapate  (cytosol)
   Genes: CJE145_RS04020 or WP_002884520.1

4. sinapoyl aldehyde:NAD oxidoreductase
   H2O + NAD+ + Sinapaldehyde <=> 2 H+ + NADH + Sinapate  (cytosol)
   Genes: CJE145_RS04020 or WP_002884520.1

Subsystem: Phenylpropanoid biosynthesis